L-glutamate biosynthesis I in an organism or community that the file does not name
Subsystem of GCA_000012845.1 (dienerlab/2026_strain_course), a genome-scale metabolic model of an organism or community that the file does not name. It holds 5 reactions and 8 genes.

- H2O + L-Glutamine → L-Glutamate + NH3 in the cytosol. L-Glutamine amidohydrolase (EC 3.5.1.38, 3.5.1.1), encoded by CP000140_1_2043.
- H2O + NADP + L-Glutamate ⇌ H+ + NADPH + 2-Oxoglutarate + NH3 in the cytosol. L-Glutamate:NADP+ oxidoreductase (deaminating) (EC 1.4.1.3, 1.4.1.4), encoded by ((CP000140_1_332 or CP000140_1_3722) and CP000140_1_333) or CP000140_1_3839 or CP000140_1_3844.
- H2O + L-Asparagine → NH3 + L-Aspartate in the cytosol. L-Asparagine amidohydrolase (EC 3.5.1.38, 3.5.1.1), encoded by CP000140_1_2043.
- L-Aspartate → NH3 + Fumarate in the cytosol. L-Aspartate ammonia-lyase (EC 4.3.1.1), encoded by CP000140_1_2043 or CP000140_1_1681 or CP000140_1_592.
- H2O + D-Glutamine → NH3 + D-Glutamate in the cytosol. D-Glutamine amidohydrolase (EC 3.5.1.38, 3.5.1.1), encoded by CP000140_1_2043.

Genes: CP000140_1_332, CP000140_1_3722, CP000140_1_333, CP000140_1_3839, CP000140_1_3844, CP000140_1_2043, CP000140_1_1681, CP000140_1_592